Gut microbiome atlas model msp_0844c: Nitrogen metabolism
Organism: Campylobacter concisus 2 (metagenomic species pangenome msp_0844c)
5 reactions.
The model file names no subsystems; reactions are grouped by the subsystem or pathway that their identifiers have in BiGG, VMH, KEGG or MetaCyc, so a group may be only a fragment of its pathway.

1. Carbonic acid hydro-lyase (rxn00102), EC 4.2.1.1
   H+ + H2CO3 <-> H2O + CO2  (cytosol)

2. Ammonia:(acceptor) oxidoreductase (rxn00109), EC 1.7.1.10, 1.7.99.1
   NADH + 2 H+ + Hydroxylamine -> H2O + NAD + NH3  (cytosol)

3. ATP:carbamate phosphotransferase (rxn01016), EC 2.7.2.2
   ADP + Carbamoylphosphate -> ATP + H+ + Carbamate  (cytosol)

4. ammonium-hydroxide:NADP+ oxidoreductase (rxn14028), EC 1.7.1.4
   H2O + 3 NAD + NH4OH -> 3 NADH + 3 H+ + Nitrite  (cytosol)

5. ethylnitronate:oxygen 2-oxidoreductase (nitrite-forming) (rxn14250), EC 1.13.12.16
   O2 + FMNH2 + Ethylnitronate -> H2O + FMN + Acetaldehyde + Nitrite  (cytosol)